Reactions with no subsystem in an organism or community that the file does not name (part 65 of 174)
Subsystem of irreversible_cochliobolus_maize_leaf_community (niazchebuet/mazie_CH), a genome-scale metabolic model of an organism or community that the file does not name. It holds 3767 reactions and 3447 genes.

1547. (rev) (MR00778[c]_REV)
   Cis-Delta11-3-Oxo-Melissoyl-Acps + CO2 + Holo-Acp-Synthases -> Cis-Delta9-Montanoyl-Acps + Malonyl-[Acyl-Carrier Protein]  (cytosol)
   Genes: GRMZM2G003190 or GRMZM2G012863 or GRMZM2G003190 or GRMZM2G168956 or GRMZM2G003190 or fae2 or GRMZM2G003190 or GRMZM2G111677 or GRMZM2G003190 or GRMZM5G854500 or GRMZM2G003190 or GRMZM2G151476 or GRMZM2G003190 or GRMZM2G152105 or GRMZM2G003190 or GRMZM2G104626 or GRMZM2G003190 or AC233893.1_FGP003 or GRMZM2G003190 or GRMZM2G036411 or GRMZM2G003190 or GRMZM2G060481 or GRMZM2G003190 or GRMZM2G393897 or GRMZM2G003190 or GRMZM2G108894 or GRMZM2G003190 or GRMZM2G072205 or GRMZM2G003190 or GRMZM2G135498 or GRMZM2G003190 or GRMZM2G168304 or GRMZM2G003190 or GRMZM2G160417 or GRMZM2G003190 or GRMZM2G156620 or GRMZM2G003190 or GRMZM2G477683 or GRMZM2G003190 or GRMZM2G007757 or GRMZM2G003190 or GRMZM2G569948 or GRMZM2G003190 or GRMZM5G894016 or GRMZM2G003190 or GRMZM2G003501 or GRMZM2G003190 or GRMZM2G062718 or GRMZM2G003190 or GRMZM2G409312 or GRMZM2G003190 or GRMZM2G022563 or GRMZM2G003190 or GRMZM2G124335 or GRMZM2G003190 or GRMZM2G445602 or GRMZM2G003190 or GRMZM2G164974 or GRMZM2G003190 or GRMZM2G149636 or GRMZM2G003190 or GRMZM2G003138 or GRMZM2G003190 or GRMZM2G063024 or GRMZM2G003190 or GRMZM2G380650 or GRMZM2G003190 or GRMZM2G167438 or GRMZM2G012863 or GRMZM2G168956 or GRMZM2G012863 or fae2 or GRMZM2G012863 or GRMZM2G111677 or GRMZM2G012863 or GRMZM5G854500 or GRMZM2G012863 or GRMZM2G151476 or GRMZM2G012863 or GRMZM2G152105 or GRMZM2G012863 or GRMZM2G104626 or GRMZM2G012863 or AC233893.1_FGP003 or GRMZM2G012863 or GRMZM2G036411 or GRMZM2G012863 or GRMZM2G060481 or GRMZM2G012863 or GRMZM2G393897 or GRMZM2G012863 or GRMZM2G108894 or GRMZM2G012863 or GRMZM2G072205 or GRMZM2G012863 or GRMZM2G135498 or GRMZM2G012863 or GRMZM2G168304 or GRMZM2G012863 or GRMZM2G160417 or GRMZM2G012863 or GRMZM2G156620 or GRMZM2G012863 or GRMZM2G477683 or GRMZM2G012863 or GRMZM2G007757 or GRMZM2G012863 or GRMZM2G569948 or GRMZM2G012863 or GRMZM5G894016 or GRMZM2G012863 or GRMZM2G003501 or GRMZM2G012863 or GRMZM2G062718 or GRMZM2G012863 or GRMZM2G409312 or GRMZM2G012863 or GRMZM2G022563 or GRMZM2G012863 or GRMZM2G124335 or GRMZM2G012863 or GRMZM2G445602 or GRMZM2G012863 or GRMZM2G164974 or GRMZM2G012863 or GRMZM2G149636 or GRMZM2G012863 or GRMZM2G003138 or GRMZM2G012863 or GRMZM2G063024 or GRMZM2G012863 or GRMZM2G380650 or GRMZM2G012863 or GRMZM2G167438 or GRMZM2G168956 or fae2 or GRMZM2G168956 or GRMZM2G111677 or GRMZM2G168956 or GRMZM5G854500 or GRMZM2G168956 or GRMZM2G151476 or GRMZM2G168956 or GRMZM2G152105 or GRMZM2G168956 or GRMZM2G104626 or GRMZM2G168956 or AC233893.1_FGP003 or GRMZM2G168956 or GRMZM2G036411 or GRMZM2G168956 or GRMZM2G060481 or GRMZM2G168956 or GRMZM2G393897 or GRMZM2G168956 or GRMZM2G108894 or GRMZM2G168956 or GRMZM2G072205 or GRMZM2G168956 or GRMZM2G135498 or GRMZM2G168956 or GRMZM2G168304 or GRMZM2G168956 or GRMZM2G160417 or GRMZM2G168956 or GRMZM2G156620 or GRMZM2G168956 or GRMZM2G477683 or GRMZM2G168956 or GRMZM2G007757 or GRMZM2G168956 or GRMZM2G569948 or GRMZM2G168956 or GRMZM5G894016 or GRMZM2G168956 or GRMZM2G003501 or GRMZM2G168956 or GRMZM2G062718 or GRMZM2G168956 or GRMZM2G409312 or GRMZM2G168956 or GRMZM2G022563 or GRMZM2G168956 or GRMZM2G124335 or GRMZM2G168956 or GRMZM2G445602 or GRMZM2G168956 or GRMZM2G164974 or GRMZM2G168956 or GRMZM2G149636 or GRMZM2G168956 or GRMZM2G003138 or GRMZM2G168956 or GRMZM2G063024 or GRMZM2G168956 or GRMZM2G380650 or GRMZM2G168956 or GRMZM2G167438 or fae2 or GRMZM2G111677 or fae2 or GRMZM5G854500 or fae2 or GRMZM2G151476 or fae2 or GRMZM2G152105 or fae2 or GRMZM2G104626 or fae2 or AC233893.1_FGP003 or fae2 or GRMZM2G036411 or fae2 or GRMZM2G060481 or fae2 or GRMZM2G393897 or fae2 or GRMZM2G108894 or fae2 or GRMZM2G072205 or fae2 or GRMZM2G135498 or fae2 or GRMZM2G168304 or fae2 or GRMZM2G160417 or fae2 or GRMZM2G156620 or fae2 or GRMZM2G477683 or fae2 or GRMZM2G007757 or fae2 or GRMZM2G569948 or fae2 or GRMZM5G894016 or fae2 or GRMZM2G003501 or fae2 or GRMZM2G062718 or fae2 or GRMZM2G409312 or fae2 or GRMZM2G022563 or fae2 or GRMZM2G124335 or fae2 or GRMZM2G445602 or fae2 or GRMZM2G164974 or fae2 or GRMZM2G149636 or fae2 or GRMZM2G003138 or fae2 or GRMZM2G063024 or fae2 or GRMZM2G380650 or fae2 or GRMZM2G167438 or GRMZM2G111677 or GRMZM5G854500 or GRMZM2G111677 or GRMZM2G151476 or GRMZM2G111677 or GRMZM2G152105 or GRMZM2G111677 or GRMZM2G104626 or GRMZM2G111677 or AC233893.1_FGP003 or GRMZM2G111677 or GRMZM2G036411 or GRMZM2G111677 or GRMZM2G060481 or GRMZM2G111677 or GRMZM2G393897 or GRMZM2G111677 or GRMZM2G108894 or GRMZM2G111677 or GRMZM2G072205 or GRMZM2G111677 or GRMZM2G135498 or GRMZM2G111677 or GRMZM2G168304 or GRMZM2G111677 or GRMZM2G160417 or GRMZM2G111677 or GRMZM2G156620 or GRMZM2G111677 or GRMZM2G477683 or GRMZM2G111677 or GRMZM2G007757 or GRMZM2G111677 or GRMZM2G569948 or GRMZM2G111677 or GRMZM5G894016 or GRMZM2G111677 or GRMZM2G003501 or GRMZM2G111677 or GRMZM2G062718 or GRMZM2G111677 or GRMZM2G409312 or GRMZM2G111677 or GRMZM2G022563 or GRMZM2G111677 or GRMZM2G124335 or GRMZM2G111677 or GRMZM2G445602 or GRMZM2G111677 or GRMZM2G164974 or GRMZM2G111677 or GRMZM2G149636 or GRMZM2G111677 or GRMZM2G003138 or GRMZM2G111677 or GRMZM2G063024 or GRMZM2G111677 or GRMZM2G380650 or GRMZM2G111677 or GRMZM2G167438 or GRMZM5G854500 or GRMZM2G151476 or GRMZM5G854500 or GRMZM2G152105 or GRMZM5G854500 or GRMZM2G104626 or GRMZM5G854500 or AC233893.1_FGP003 or GRMZM5G854500 or GRMZM2G036411 or GRMZM5G854500 or GRMZM2G060481 or GRMZM5G854500 or GRMZM2G393897 or GRMZM5G854500 or GRMZM2G108894 or GRMZM5G854500 or GRMZM2G072205 or GRMZM5G854500 or GRMZM2G135498 or GRMZM5G854500 or GRMZM2G168304 or GRMZM5G854500 or GRMZM2G160417 or GRMZM5G854500 or GRMZM2G156620 or GRMZM5G854500 or GRMZM2G477683 or GRMZM5G854500 or GRMZM2G007757 or GRMZM5G854500 or GRMZM2G569948 or GRMZM5G854500 or GRMZM5G894016 or GRMZM5G854500 or GRMZM2G003501 or GRMZM5G854500 or GRMZM2G062718 or GRMZM5G854500 or GRMZM2G409312 or GRMZM5G854500 or GRMZM2G022563 or GRMZM5G854500 or GRMZM2G124335 or GRMZM5G854500 or GRMZM2G445602 or GRMZM5G854500 or GRMZM2G164974 or GRMZM5G854500 or GRMZM2G149636 or GRMZM5G854500 or GRMZM2G003138 or GRMZM5G854500 or GRMZM2G063024 or GRMZM5G854500 or GRMZM2G380650 or GRMZM5G854500 or GRMZM2G167438 or GRMZM2G151476 or GRMZM2G152105 or GRMZM2G151476 or GRMZM2G104626 or GRMZM2G151476 or AC233893.1_FGP003 or GRMZM2G151476 or GRMZM2G036411 or GRMZM2G151476 or GRMZM2G060481 or GRMZM2G151476 or GRMZM2G393897 or GRMZM2G151476 or GRMZM2G108894 or GRMZM2G151476 or GRMZM2G072205 or GRMZM2G151476 or GRMZM2G135498 or GRMZM2G151476 or GRMZM2G168304 or GRMZM2G151476 or GRMZM2G160417 or GRMZM2G151476 or GRMZM2G156620 or GRMZM2G151476 or GRMZM2G477683 or GRMZM2G151476 or GRMZM2G007757 or GRMZM2G151476 or GRMZM2G569948 or GRMZM2G151476 or GRMZM5G894016 or GRMZM2G151476 or GRMZM2G003501 or GRMZM2G151476 or GRMZM2G062718 or GRMZM2G151476 or GRMZM2G409312 or GRMZM2G151476 or GRMZM2G022563 or GRMZM2G151476 or GRMZM2G124335 or GRMZM2G151476 or GRMZM2G445602 or GRMZM2G151476 or GRMZM2G164974 or GRMZM2G151476 or GRMZM2G149636 or GRMZM2G151476 or GRMZM2G003138 or GRMZM2G151476 or GRMZM2G063024 or GRMZM2G151476 or GRMZM2G380650 or GRMZM2G151476 or GRMZM2G167438 or GRMZM2G152105 or GRMZM2G104626 or GRMZM2G152105 or AC233893.1_FGP003 or GRMZM2G152105 or GRMZM2G036411 or GRMZM2G152105 or GRMZM2G060481 or GRMZM2G152105 or GRMZM2G393897 or GRMZM2G152105 or GRMZM2G108894 or GRMZM2G152105 or GRMZM2G072205 or GRMZM2G152105 or GRMZM2G135498 or GRMZM2G152105 or GRMZM2G168304 or GRMZM2G152105 or GRMZM2G160417 or GRMZM2G152105 or GRMZM2G156620 or GRMZM2G152105 or GRMZM2G477683 or GRMZM2G152105 or GRMZM2G007757 or GRMZM2G152105 or GRMZM2G569948 or GRMZM2G152105 or GRMZM5G894016 or GRMZM2G152105 or GRMZM2G003501 or GRMZM2G152105 or GRMZM2G062718 or GRMZM2G152105 or GRMZM2G409312 or GRMZM2G152105 or GRMZM2G022563 or GRMZM2G152105 or GRMZM2G124335 or GRMZM2G152105 or GRMZM2G445602 or GRMZM2G152105 or GRMZM2G164974 or GRMZM2G152105 or GRMZM2G149636 or GRMZM2G152105 or GRMZM2G003138 or GRMZM2G152105 or GRMZM2G063024 or GRMZM2G152105 or GRMZM2G380650 or GRMZM2G152105 or GRMZM2G167438 or GRMZM2G104626 or AC233893.1_FGP003 or GRMZM2G104626 or GRMZM2G036411 or GRMZM2G104626 or GRMZM2G060481 or GRMZM2G104626 or GRMZM2G393897 or GRMZM2G104626 or GRMZM2G108894 or GRMZM2G104626 or GRMZM2G072205 or GRMZM2G104626 or GRMZM2G135498 or GRMZM2G104626 or GRMZM2G168304 or GRMZM2G104626 or GRMZM2G160417 or GRMZM2G104626 or GRMZM2G156620 or GRMZM2G104626 or GRMZM2G477683 or GRMZM2G104626 or GRMZM2G007757 or GRMZM2G104626 or GRMZM2G569948 or GRMZM2G104626 or GRMZM5G894016 or GRMZM2G104626 or GRMZM2G003501 or GRMZM2G104626 or GRMZM2G062718 or GRMZM2G104626 or GRMZM2G409312 or GRMZM2G104626 or GRMZM2G022563 or GRMZM2G104626 or GRMZM2G124335 or GRMZM2G104626 or GRMZM2G445602 or GRMZM2G104626 or GRMZM2G164974 or GRMZM2G104626 or GRMZM2G149636 or GRMZM2G104626 or GRMZM2G003138 or GRMZM2G104626 or GRMZM2G063024 or GRMZM2G104626 or GRMZM2G380650 or GRMZM2G104626 or GRMZM2G167438 or AC233893.1_FGP003 or GRMZM2G036411 or AC233893.1_FGP003 or GRMZM2G060481 or AC233893.1_FGP003 or GRMZM2G393897 or AC233893.1_FGP003 or GRMZM2G108894 or AC233893.1_FGP003 or GRMZM2G072205 or AC233893.1_FGP003 or GRMZM2G135498 or AC233893.1_FGP003 or GRMZM2G168304 or AC233893.1_FGP003 or GRMZM2G160417 or AC233893.1_FGP003 or GRMZM2G156620 or AC233893.1_FGP003 or GRMZM2G477683 or AC233893.1_FGP003 or GRMZM2G007757 or AC233893.1_FGP003 or GRMZM2G569948 or AC233893.1_FGP003 or GRMZM5G894016 or AC233893.1_FGP003 or GRMZM2G003501 or AC233893.1_FGP003 or GRMZM2G062718 or AC233893.1_FGP003 or GRMZM2G409312 or AC233893.1_FGP003 or GRMZM2G022563 or AC233893.1_FGP003 or GRMZM2G124335 or AC233893.1_FGP003 or GRMZM2G445602 or AC233893.1_FGP003 or GRMZM2G164974 or AC233893.1_FGP003 or GRMZM2G149636 or AC233893.1_FGP003 or GRMZM2G003138 or AC233893.1_FGP003 or GRMZM2G063024 or AC233893.1_FGP003 or GRMZM2G380650 or AC233893.1_FGP003 or GRMZM2G167438 or GRMZM2G036411 or GRMZM2G060481 or GRMZM2G036411 or GRMZM2G393897 or GRMZM2G036411 or GRMZM2G108894 or GRMZM2G036411 or GRMZM2G072205 or GRMZM2G036411 or GRMZM2G135498 or GRMZM2G036411 or GRMZM2G168304 or GRMZM2G036411 or GRMZM2G160417 or GRMZM2G036411 or GRMZM2G156620 or GRMZM2G036411 or GRMZM2G477683 or GRMZM2G036411 or GRMZM2G007757 or GRMZM2G036411 or GRMZM2G569948 or GRMZM2G036411 or GRMZM5G894016 or GRMZM2G036411 or GRMZM2G003501 or GRMZM2G036411 or GRMZM2G062718 or GRMZM2G036411 or GRMZM2G409312 or GRMZM2G036411 or GRMZM2G022563 or GRMZM2G036411 or GRMZM2G124335 or GRMZM2G036411 or GRMZM2G445602 or GRMZM2G036411 or GRMZM2G164974 or GRMZM2G036411 or GRMZM2G149636 or GRMZM2G036411 or GRMZM2G003138 or GRMZM2G036411 or GRMZM2G063024 or GRMZM2G036411 or GRMZM2G380650 or GRMZM2G036411 or GRMZM2G167438 or GRMZM2G060481 or GRMZM2G393897 or GRMZM2G060481 or GRMZM2G108894 or GRMZM2G060481 or GRMZM2G072205 or GRMZM2G060481 or GRMZM2G135498 or GRMZM2G060481 or GRMZM2G168304 or GRMZM2G060481 or GRMZM2G160417 or GRMZM2G060481 or GRMZM2G156620 or GRMZM2G060481 or GRMZM2G477683 or GRMZM2G060481 or GRMZM2G007757 or GRMZM2G060481 or GRMZM2G569948 or GRMZM2G060481 or GRMZM5G894016 or GRMZM2G060481 or GRMZM2G003501 or GRMZM2G060481 or GRMZM2G062718 or GRMZM2G060481 or GRMZM2G409312 or GRMZM2G060481 or GRMZM2G022563 or GRMZM2G060481 or GRMZM2G124335 or GRMZM2G060481 or GRMZM2G445602 or GRMZM2G060481 or GRMZM2G164974 or GRMZM2G060481 or GRMZM2G149636 or GRMZM2G060481 or GRMZM2G003138 or GRMZM2G060481 or GRMZM2G063024 or GRMZM2G060481 or GRMZM2G380650 or GRMZM2G060481 or GRMZM2G167438 or GRMZM2G393897 or GRMZM2G108894 or GRMZM2G393897 or GRMZM2G072205 or GRMZM2G393897 or GRMZM2G135498 or GRMZM2G393897 or GRMZM2G168304 or GRMZM2G393897 or GRMZM2G160417 or GRMZM2G393897 or GRMZM2G156620 or GRMZM2G393897 or GRMZM2G477683 or GRMZM2G393897 or GRMZM2G007757 or GRMZM2G393897 or GRMZM2G569948 or GRMZM2G393897 or GRMZM5G894016 or GRMZM2G393897 or GRMZM2G003501 or GRMZM2G393897 or GRMZM2G062718 or GRMZM2G393897 or GRMZM2G409312 or GRMZM2G393897 or GRMZM2G022563 or GRMZM2G393897 or GRMZM2G124335 or GRMZM2G393897 or GRMZM2G445602 or GRMZM2G393897 or GRMZM2G164974 or GRMZM2G393897 or GRMZM2G149636 or GRMZM2G393897 or GRMZM2G003138 or GRMZM2G393897 or GRMZM2G063024 or GRMZM2G393897 or GRMZM2G380650 or GRMZM2G393897 or GRMZM2G167438 or GRMZM2G108894 or GRMZM2G072205 or GRMZM2G108894 or GRMZM2G135498 or GRMZM2G108894 or GRMZM2G168304 or GRMZM2G108894 or GRMZM2G160417 or GRMZM2G108894 or GRMZM2G156620 or GRMZM2G108894 or GRMZM2G477683 or GRMZM2G108894 or GRMZM2G007757 or GRMZM2G108894 or GRMZM2G569948 or GRMZM2G108894 or GRMZM5G894016 or GRMZM2G108894 or GRMZM2G003501 or GRMZM2G108894 or GRMZM2G062718 or GRMZM2G108894 or GRMZM2G409312 or GRMZM2G108894 or GRMZM2G022563 or GRMZM2G108894 or GRMZM2G124335 or GRMZM2G108894 or GRMZM2G445602 or GRMZM2G108894 or GRMZM2G164974 or GRMZM2G108894 or GRMZM2G149636 or GRMZM2G108894 or GRMZM2G003138 or GRMZM2G108894 or GRMZM2G063024 or GRMZM2G108894 or GRMZM2G380650 or GRMZM2G108894 or GRMZM2G167438 or GRMZM2G072205 or GRMZM2G135498 or GRMZM2G072205 or GRMZM2G168304 or GRMZM2G072205 or GRMZM2G160417 or GRMZM2G072205 or GRMZM2G156620 or GRMZM2G072205 or GRMZM2G477683 or GRMZM2G072205 or GRMZM2G007757 or GRMZM2G072205 or GRMZM2G569948 or GRMZM2G072205 or GRMZM5G894016 or GRMZM2G072205 or GRMZM2G003501 or GRMZM2G072205 or GRMZM2G062718 or GRMZM2G072205 or GRMZM2G409312 or GRMZM2G072205 or GRMZM2G022563 or GRMZM2G072205 or GRMZM2G124335 or GRMZM2G072205 or GRMZM2G445602 or GRMZM2G072205 or GRMZM2G164974 or GRMZM2G072205 or GRMZM2G149636 or GRMZM2G072205 or GRMZM2G003138 or GRMZM2G072205 or GRMZM2G063024 or GRMZM2G072205 or GRMZM2G380650 or GRMZM2G072205 or GRMZM2G167438 or GRMZM2G135498 or GRMZM2G168304 or GRMZM2G135498 or GRMZM2G160417 or GRMZM2G135498 or GRMZM2G156620 or GRMZM2G135498 or GRMZM2G477683 or GRMZM2G135498 or GRMZM2G007757 or GRMZM2G135498 or GRMZM2G569948 or GRMZM2G135498 or GRMZM5G894016 or GRMZM2G135498 or GRMZM2G003501 or GRMZM2G135498 or GRMZM2G062718 or GRMZM2G135498 or GRMZM2G409312 or GRMZM2G135498 or GRMZM2G022563 or GRMZM2G135498 or GRMZM2G124335 or GRMZM2G135498 or GRMZM2G445602 or GRMZM2G135498 or GRMZM2G164974 or GRMZM2G135498 or GRMZM2G149636 or GRMZM2G135498 or GRMZM2G003138 or GRMZM2G135498 or GRMZM2G063024 or GRMZM2G135498 or GRMZM2G380650 or GRMZM2G135498 or GRMZM2G167438 or GRMZM2G168304 or GRMZM2G160417 or GRMZM2G168304 or GRMZM2G156620 or GRMZM2G168304 or GRMZM2G477683 or GRMZM2G168304 or GRMZM2G007757 or GRMZM2G168304 or GRMZM2G569948 or GRMZM2G168304 or GRMZM5G894016 or GRMZM2G168304 or GRMZM2G003501 or GRMZM2G168304 or GRMZM2G062718 or GRMZM2G168304 or GRMZM2G409312 or GRMZM2G168304 or GRMZM2G022563 or GRMZM2G168304 or GRMZM2G124335 or GRMZM2G168304 or GRMZM2G445602 or GRMZM2G168304 or GRMZM2G164974 or GRMZM2G168304 or GRMZM2G149636 or GRMZM2G168304 or GRMZM2G003138 or GRMZM2G168304 or GRMZM2G063024 or GRMZM2G168304 or GRMZM2G380650 or GRMZM2G168304 or GRMZM2G167438 or GRMZM2G160417 or GRMZM2G156620 or GRMZM2G160417 or GRMZM2G477683 or GRMZM2G160417 or GRMZM2G007757 or GRMZM2G160417 or GRMZM2G569948 or GRMZM2G160417 or GRMZM5G894016 or GRMZM2G160417 or GRMZM2G003501 or GRMZM2G160417 or GRMZM2G062718 or GRMZM2G160417 or GRMZM2G409312 or GRMZM2G160417 or GRMZM2G022563 or GRMZM2G160417 or GRMZM2G124335 or GRMZM2G160417 or GRMZM2G445602 or GRMZM2G160417 or GRMZM2G164974 or GRMZM2G160417 or GRMZM2G149636 or GRMZM2G160417 or GRMZM2G003138 or GRMZM2G160417 or GRMZM2G063024 or GRMZM2G160417 or GRMZM2G380650 or GRMZM2G160417 or GRMZM2G167438 or GRMZM2G156620 or GRMZM2G477683 or GRMZM2G156620 or GRMZM2G007757 or GRMZM2G156620 or GRMZM2G569948 or GRMZM2G156620 or GRMZM5G894016 or GRMZM2G156620 or GRMZM2G003501 or GRMZM2G156620 or GRMZM2G062718 or GRMZM2G156620 or GRMZM2G409312 or GRMZM2G156620 or GRMZM2G022563 or GRMZM2G156620 or GRMZM2G124335 or GRMZM2G156620 or GRMZM2G445602 or GRMZM2G156620 or GRMZM2G164974 or GRMZM2G156620 or GRMZM2G149636 or GRMZM2G156620 or GRMZM2G003138 or GRMZM2G156620 or GRMZM2G063024 or GRMZM2G156620 or GRMZM2G380650 or GRMZM2G156620 or GRMZM2G167438 or GRMZM2G477683 or GRMZM2G007757 or GRMZM2G477683 or GRMZM2G569948 or GRMZM2G477683 or GRMZM5G894016 or GRMZM2G477683 or GRMZM2G003501 or GRMZM2G477683 or GRMZM2G062718 or GRMZM2G477683 or GRMZM2G409312 or GRMZM2G477683 or GRMZM2G022563 or GRMZM2G477683 or GRMZM2G124335 or GRMZM2G477683 or GRMZM2G445602 or GRMZM2G477683 or GRMZM2G164974 or GRMZM2G477683 or GRMZM2G149636 or GRMZM2G477683 or GRMZM2G003138 or GRMZM2G477683 or GRMZM2G063024 or GRMZM2G477683 or GRMZM2G380650 or GRMZM2G477683 or GRMZM2G167438 or GRMZM2G007757 or GRMZM2G569948 or GRMZM2G007757 or GRMZM5G894016 or GRMZM2G007757 or GRMZM2G003501 or GRMZM2G007757 or GRMZM2G062718 or GRMZM2G007757 or GRMZM2G409312 or GRMZM2G007757 or GRMZM2G022563 or GRMZM2G007757 or GRMZM2G124335 or GRMZM2G007757 or GRMZM2G445602 or GRMZM2G007757 or GRMZM2G164974 or GRMZM2G007757 or GRMZM2G149636 or GRMZM2G007757 or GRMZM2G003138 or GRMZM2G007757 or GRMZM2G063024 or GRMZM2G007757 or GRMZM2G380650 or GRMZM2G007757 or GRMZM2G167438 or GRMZM2G569948 or GRMZM5G894016 or GRMZM2G569948 or GRMZM2G003501 or GRMZM2G569948 or GRMZM2G062718 or GRMZM2G569948 or GRMZM2G409312 or GRMZM2G569948 or GRMZM2G022563 or GRMZM2G569948 or GRMZM2G124335 or GRMZM2G569948 or GRMZM2G445602 or GRMZM2G569948 or GRMZM2G164974 or GRMZM2G569948 or GRMZM2G149636 or GRMZM2G569948 or GRMZM2G003138 or GRMZM2G569948 or GRMZM2G063024 or GRMZM2G569948 or GRMZM2G380650 or GRMZM2G569948 or GRMZM2G167438 or GRMZM5G894016 or GRMZM2G003501 or GRMZM5G894016 or GRMZM2G062718 or GRMZM5G894016 or GRMZM2G409312 or GRMZM5G894016 or GRMZM2G022563 or GRMZM5G894016 or GRMZM2G124335 or GRMZM5G894016 or GRMZM2G445602 or GRMZM5G894016 or GRMZM2G164974 or GRMZM5G894016 or GRMZM2G149636 or GRMZM5G894016 or GRMZM2G003138 or GRMZM5G894016 or GRMZM2G063024 or GRMZM5G894016 or GRMZM2G380650 or GRMZM5G894016 or GRMZM2G167438 or GRMZM2G003501 or GRMZM2G062718 or GRMZM2G003501 or GRMZM2G409312 or GRMZM2G003501 or GRMZM2G022563 or GRMZM2G003501 or GRMZM2G124335 or GRMZM2G003501 or GRMZM2G445602 or GRMZM2G003501 or GRMZM2G164974 or GRMZM2G003501 or GRMZM2G149636 or GRMZM2G003501 or GRMZM2G003138 or GRMZM2G003501 or GRMZM2G063024 or GRMZM2G003501 or GRMZM2G380650 or GRMZM2G003501 or GRMZM2G167438 or GRMZM2G062718 or GRMZM2G409312 or GRMZM2G062718 or GRMZM2G022563 or GRMZM2G062718 or GRMZM2G124335 or GRMZM2G062718 or GRMZM2G445602 or GRMZM2G062718 or GRMZM2G164974 or GRMZM2G062718 or GRMZM2G149636 or GRMZM2G062718 or GRMZM2G003138 or GRMZM2G062718 or GRMZM2G063024 or GRMZM2G062718 or GRMZM2G380650 or GRMZM2G062718 or GRMZM2G167438 or GRMZM2G409312 or GRMZM2G022563 or GRMZM2G409312 or GRMZM2G124335 or GRMZM2G409312 or GRMZM2G445602 or GRMZM2G409312 or GRMZM2G164974 or GRMZM2G409312 or GRMZM2G149636 or GRMZM2G409312 or GRMZM2G003138 or GRMZM2G409312 or GRMZM2G063024 or GRMZM2G409312 or GRMZM2G380650 or GRMZM2G409312 or GRMZM2G167438 or GRMZM2G022563 or GRMZM2G124335 or GRMZM2G022563 or GRMZM2G445602 or GRMZM2G022563 or GRMZM2G164974 or GRMZM2G022563 or GRMZM2G149636 or GRMZM2G022563 or GRMZM2G003138 or GRMZM2G022563 or GRMZM2G063024 or GRMZM2G022563 or GRMZM2G380650 or GRMZM2G022563 or GRMZM2G167438 or GRMZM2G124335 or GRMZM2G445602 or GRMZM2G124335 or GRMZM2G164974 or GRMZM2G124335 or GRMZM2G149636 or GRMZM2G124335 or GRMZM2G003138 or GRMZM2G124335 or GRMZM2G063024 or GRMZM2G124335 or GRMZM2G380650 or GRMZM2G124335 or GRMZM2G167438 or GRMZM2G445602 or GRMZM2G164974 or GRMZM2G445602 or GRMZM2G149636 or GRMZM2G445602 or GRMZM2G003138 or GRMZM2G445602 or GRMZM2G063024 or GRMZM2G445602 or GRMZM2G380650 or GRMZM2G445602 or GRMZM2G167438 or GRMZM2G164974 or GRMZM2G149636 or GRMZM2G164974 or GRMZM2G003138 or GRMZM2G164974 or GRMZM2G063024 or GRMZM2G164974 or GRMZM2G380650 or GRMZM2G164974 or GRMZM2G167438 or GRMZM2G149636 or GRMZM2G003138 or GRMZM2G149636 or GRMZM2G063024 or GRMZM2G149636 or GRMZM2G380650 or GRMZM2G149636 or GRMZM2G167438 or GRMZM2G003138 or GRMZM2G063024 or GRMZM2G003138 or GRMZM2G380650 or GRMZM2G003138 or GRMZM2G167438 or GRMZM2G063024 or GRMZM2G380650 or GRMZM2G063024 or GRMZM2G167438 or GRMZM2G380650 or GRMZM2G167438